1260.177 (emmamglass/PATHGENN): One carbon pool by folate
Organism: Finegoldia magna
15 reactions and 9 genes.
The model file names no subsystems; reactions are grouped by the subsystem or pathway that their identifiers have in BiGG, VMH, KEGG or MetaCyc, so a group may be only a fragment of its pathway.
Identifiers like blq:L21SP5_03905 are KEGG genes, often of other species, which seem to stand in for this genome's matching genes.

reaction | equation | compartment | EC | gene rule | PMID
5-Formyltetrahydrofolate:L-glutamate N-formiminotransferase | 5-Formyltetrahydrofolate + L-Glutamate -> N-Formyl-L-glutamate + H+ + Tetrahydrofolate | cytosol | 2.1.2.5 | blq:L21SP5_03905 | -
Formate--Tetrahydrofolate Ligase | Formate + Tetrahydrofolate + ATP <-> 10-Formyltetrahydrofolate + ADP + Phosphate | cytosol | 6.3.4.3 | fma:FMG_0461 | -
Methenyltetrahydrofolate Cyclohydrolase | H+ + 10-Formyltetrahydrofolate <-> H2O + 5-10-Methenyltetrahydrofolate | cytosol | 3.5.4.9 | fma:FMG_0575 | -
5-Formiminotetrahydrofolate ammonia-lyase (cyclizing) | 5-Formiminotetrahydrofolate + 2 H+ <-> NH3 + 5-10-Methenyltetrahydrofolate | cytosol | 4.3.1.4 | blq:L21SP5_03905 | -
Methylenetetrahydrofolate Dehydrogenase (Nadp+) | NADPH + 5-10-Methenyltetrahydrofolate <-> NADP + 5-10-Methylenetetrahydrofolate | cytosol | 1.5.1.5 | fma:FMG_0575 | -
N2-Formyl-N1-(5-phospho-D-ribosyl)glycinamide formyltransferase | N-Formyl-GAR + 2 H+ + Tetrahydrofolate <-> GAR + H2O + 5-10-Methenyltetrahydrofolate | cytosol | 2.1.2.2 | fma:FMG_1361 | -
10-Formyltetrahydrofolate:L-methionyl-tRNA N-formyltransferase | L-Methionyl-tRNA + 10-Formyltetrahydrofolate <-> N-Formylmethionyl-tRNA + H+ + Tetrahydrofolate | cytosol | 2.1.2.9 | fma:FMG_0662 or eat:EAT1b_2867 | -
5,6,7,8-Tetrahydrofolate:Nadp+ Oxidoreductase | Folate + 2 NADPH + 2 H+ <-> 2 NADP + Tetrahydrofolate | cytosol | 1.5.1.3 | fma:FMG_0268 | -
5,6,7,8-tetrahydrofolate:NADP+ oxidoreductase | NADP + Tetrahydrofolate <-> NADPH + H+ + Dihydrofolate | cytosol | 1.5.1.3 | fma:FMG_0268 | -
Dihydrofolate:NAD+ oxidoreductase | NAD + Dihydrofolate <-> NADH + H+ + Folate | cytosol | 1.5.1.3 | fma:FMG_0268 | -
5,6,7,8-Tetrahydrofolate:NAD+ oxidoreductase | 2 NAD + Tetrahydrofolate <-> 2 NADH + 2 H+ + Folate | cytosol | 1.5.1.3 | fma:FMG_0268 | -
Dihydrofolate:NADP+ oxidoreductase | NADP + Dihydrofolate <-> NADPH + H+ + Folate | cytosol | 1.5.1.3 | fma:FMG_0268 | -
5,6,7,8-Tetrahydrofolate:NAD+ oxidoreductase | NADH + H+ + Dihydrofolate <-> NAD + Tetrahydrofolate | cytosol | 1.5.1.3 | fma:FMG_0268 | -
RXN-6321 | H+ + 5-Formyltetrahydrofolate -> H2O + 5-10-Methenyltetrahydrofolate | cytosol | 2.1.2.10 | fma:FMG_0462 | -
5-Formyltetrahydrofolate Cyclo-Ligase | ATP + 5-Formyltetrahydrofolate -> ADP + Phosphate + 5-10-Methenyltetrahydrofolate | cytosol | 6.3.3.2 | fma:FMG_1186 | -

Genes: fma:FMG_0461, blq:L21SP5_03905, fma:FMG_0462, fma:FMG_0575, fma:FMG_0662, eat:EAT1b_2867, fma:FMG_0268, fma:FMG_1361, fma:FMG_1186